Membrane bioenergetics in an organism or community that the file does not name
Subsystem of SRR9205560.asm1 (Gibbons-Lab/2021_microbiome_course_data), a genome-scale metabolic model of an organism or community that the file does not name. It holds 4 reactions and 4 genes.
The model file names no subsystems; reactions are grouped by the subsystem or pathway that their identifiers have in BiGG, VMH, KEGG or MetaCyc, so a group may be only a fragment of its pathway.

1. FMN reductase  NADPH dependent
   FMN C17H19N4O9P + H+ + NADPH → Flavin mononucleotide reduced C17H21N4O9P + NADP+  (cytosol)
   Genes: k141_60_6
   MetaNetX MNXR99608

2. Menaquinol oxidase  71 protons
   2 H+ [cytosol] + Menaquinol 7 [cytosol] + 0.5 O2 [cytosol] → H2O [cytosol] + 2 H+ [extracellular space] + Menaquinone 7 [cytosol]
   Genes: k141_190_336
   MetaNetX MNXR97037

3. NADH dehydrogenase  Menaquinone 7  no proton
   H+ + Menaquinone 7 + NADH → Menaquinol 7 + NAD+  (cytosol)
   Genes: k141_10_8
   Rhea 35559, 35560; MetaNetX MNXR101871

4. Nitrate reductase
   2 H+ [cytosol] + Menaquinol 7 [cytosol] + Nitrate [cytosol] → H2O [cytosol] + 2 H+ [extracellular space] + Menaquinone 7 [cytosol] + Nitrite [cytosol]
   Genes: k141_156_52
   MetaNetX MNXR102059

Genes: k141_190_336, k141_60_6, k141_10_8, k141_156_52